L-alanine biosynthesis I in Nostoc punctiforme
Subsystem of Nostoc-punctiforme (paromita98/RECONSTRUCTION-OF-GENOME-SCALE-METABOLIC-MODEL), a genome-scale metabolic model of Nostoc punctiforme. It holds 4 reactions and 1 gene.

- 2-Oxoglutarate + L-Leucine <=> L-Glutamate + 4MOP in the cytosol. L-Leucine:2-oxoglutarate aminotransferase (EC 2.6.1.42), no gene assigned.
- 2-Oxoglutarate + L-Valine <=> L-Glutamate + 3-Methyl-2-oxobutanoate in the cytosol. L-Valine:2-oxoglutarate aminotransferase (EC 2.6.1.42), no gene assigned.
- 2-Oxoglutarate + L-Isoleucine <=> L-Glutamate + 3MOP in the cytosol. L-Isoleucine:2-oxoglutarate aminotransferase (EC 2.6.1.42), no gene assigned.
- Pyruvate + L-Valine <=> L-Alanine + 3-Methyl-2-oxobutanoate in the cytosol. L-Valine:pyruvate aminotransferase (EC 2.6.1.66), encoded by NC_010628_1_2386835_2388070.